A KEGG organism pathway
Organism: Malassezia sympodialis (Eukaryotes > Fungi > Basidiomycetes > Malasseziomycetes)
Derived from the reference map by orthology, which does not show that the pathway is active here.

[Reaction sequence 1]
Step 1: Pyruvate => (S)-2-Acetolactate. (S)-2-Acetolactate + CO2 <=> 2 Pyruvate (R00226, EC 2.2.1.6). Catalysed by acetolactate synthase I/II/III large subunit: MSY001_2312; acetolactate synthase I/III small subunit: MSY001_1689.
Step 2: (S)-2-Acetolactate <=> 3-Hydroxy-3-methyl-2-oxobutanoic acid (R05071, EC 1.1.1.86). Catalysed by ketol-acid reductoisomerase: MSY001_3109.
Step 3: 3-Hydroxy-3-methyl-2-oxobutanoic acid => (R)-2,3-Dihydroxy-3-methylbutanoate. (R)-2,3-Dihydroxy-3-methylbutanoate + NADP+ <=> 3-Hydroxy-3-methyl-2-oxobutanoic acid + NADPH + H+ (R04440, EC 1.1.1.86). Catalysed by ketol-acid reductoisomerase: MSY001_3109.
* Alternative to steps 2-3: (S)-2-Acetolactate => (R)-2,3-Dihydroxy-3-methylbutanoate. (R)-2,3-Dihydroxy-3-methylbutanoate + NADP+ <=> (S)-2-Acetolactate + NADPH + H+ (R04439, EC 1.1.1.86). Catalysed by ketol-acid reductoisomerase: MSY001_3109.
Step 4: (R)-2,3-Dihydroxy-3-methylbutanoate => 3-Methyl-2-oxobutanoic acid. (R)-2,3-Dihydroxy-3-methylbutanoate <=> 3-Methyl-2-oxobutanoic acid + H2O (R04441, EC 4.2.1.9). Catalysed by dihydroxy-acid dehydratase: MSY001_0073.
Step 5: 3-Methyl-2-oxobutanoic acid <=> L-Valine. L-Valine + 2-Oxoglutarate <=> 3-Methyl-2-oxobutanoic acid + L-Glutamate (R01214, EC 2.6.1.42). Catalysed by branched-chain amino acid aminotransferase: MSY001_1022.
Step 6: New starting compound: 2-Oxobutanoate => (S)-2-Aceto-2-hydroxybutanoate. Pyruvate + 2-Oxobutanoate <=> (S)-2-Aceto-2-hydroxybutanoate + CO2 (R08648, EC 2.2.1.6). Catalysed by acetolactate synthase I/II/III large subunit: MSY001_2312; acetolactate synthase I/III small subunit: MSY001_1689.
Step 7: (S)-2-Aceto-2-hydroxybutanoate <=> (R)-3-Hydroxy-3-methyl-2-oxopentanoate (R05069, EC 1.1.1.86). Catalysed by ketol-acid reductoisomerase: MSY001_3109.
Step 8: (R)-3-Hydroxy-3-methyl-2-oxopentanoate => (R)-2,3-Dihydroxy-3-methylpentanoate. (R)-2,3-Dihydroxy-3-methylpentanoate + NADP+ <=> (R)-3-Hydroxy-3-methyl-2-oxopentanoate + NADPH + H+ (R05068, EC 1.1.1.86). Catalysed by ketol-acid reductoisomerase: MSY001_3109.
Step 9: (R)-2,3-Dihydroxy-3-methylpentanoate => (S)-3-Methyl-2-oxopentanoic acid. (R)-2,3-Dihydroxy-3-methylpentanoate <=> (S)-3-Methyl-2-oxopentanoic acid + H2O (R05070, EC 4.2.1.9). Catalysed by dihydroxy-acid dehydratase: MSY001_0073.
Step 10: (S)-3-Methyl-2-oxopentanoic acid <=> L-Isoleucine. L-Isoleucine + 2-Oxoglutarate <=> (S)-3-Methyl-2-oxopentanoic acid + L-Glutamate (R02199, EC 2.6.1.42). Catalysed by branched-chain amino acid aminotransferase: MSY001_1022.

[Reaction sequence 2]
Step 1: Phosphoenolpyruvate + D-Erythrose 4-phosphate => 2-Dehydro-3-deoxy-D-arabino-heptonate 7-phosphate. Phosphoenolpyruvate + D-Erythrose 4-phosphate + H2O <=> 2-Dehydro-3-deoxy-D-arabino-heptonate 7-phosphate + Orthophosphate (R01826, EC 2.5.1.54). Catalysed by 3-deoxy-7-phosphoheptulonate synthase: MSY001_0379, MSY001_1031, MSY001_1826.
Step 2: 2-Dehydro-3-deoxy-D-arabino-heptonate 7-phosphate => 3-Dehydroquinate. 2-Dehydro-3-deoxy-D-arabino-heptonate 7-phosphate <=> 3-Dehydroquinate + Orthophosphate (R03083, EC 4.2.3.4). Catalysed by pentafunctional AROM polypeptide: MSY001_2204.
Step 3: 3-Dehydroquinate => 3-Dehydroshikimate. 3-Dehydroquinate <=> 3-Dehydroshikimate + H2O (R03084, EC 4.2.1.10). Catalysed by pentafunctional AROM polypeptide: MSY001_2204.
Step 4: 3-Dehydroshikimate => Shikimate. Shikimate + NADP+ <=> 3-Dehydroshikimate + NADPH + H+ (R02413, EC 1.1.1.25). Catalysed by pentafunctional AROM polypeptide: MSY001_2204.
Step 5: Shikimate => Shikimate 3-phosphate. ATP + Shikimate <=> ADP + Shikimate 3-phosphate (R02412, EC 2.7.1.71). Catalysed by pentafunctional AROM polypeptide: MSY001_2204.
Step 6: Shikimate 3-phosphate => 5-O-(1-Carboxyvinyl)-3-phosphoshikimate. Phosphoenolpyruvate + Shikimate 3-phosphate <=> Orthophosphate + 5-O-(1-Carboxyvinyl)-3-phosphoshikimate (R03460, EC 2.5.1.19). Catalysed by pentafunctional AROM polypeptide: MSY001_2204.
Step 7: 5-O-(1-Carboxyvinyl)-3-phosphoshikimate => Chorismate. 5-O-(1-Carboxyvinyl)-3-phosphoshikimate <=> Chorismate + Orthophosphate (R01714, EC 4.2.3.5). Catalysed by chorismate synthase: MSY001_0709.

[Reaction sequence 3]
Step 1: Glycerone phosphate <=> D-Glyceraldehyde 3-phosphate. D-Glyceraldehyde 3-phosphate <=> Glycerone phosphate (R01015, EC 5.3.1.1). Catalysed by triosephosphate isomerase (TIM): MSY001_1678.
Step 2: D-Glyceraldehyde 3-phosphate <=> 3-Phospho-D-glyceroyl phosphate. D-Glyceraldehyde 3-phosphate + Orthophosphate + NAD+ <=> 3-Phospho-D-glyceroyl phosphate + NADH + H+ (R01061, EC 1.2.1.12). Catalysed by glyceraldehyde 3-phosphate dehydrogenase (phosphorylating): MSY001_2661.
Step 3: 3-Phospho-D-glyceroyl phosphate <=> 3-Phospho-D-glycerate. ATP + 3-Phospho-D-glycerate <=> ADP + 3-Phospho-D-glyceroyl phosphate (R01512, EC 2.7.2.3). Catalysed by phosphoglycerate kinase: MSY001_2922.
Step 4: 3-Phospho-D-glycerate <=> 2-Phospho-D-glycerate. 2-Phospho-D-glycerate <=> 3-Phospho-D-glycerate (R01518, EC 5.4.2.11). Catalysed by 2,3-bisphosphoglycerate-dependent phosphoglycerate mutase: MSY001_0483.
Step 5: 2-Phospho-D-glycerate <=> Phosphoenolpyruvate. 2-Phospho-D-glycerate <=> Phosphoenolpyruvate + H2O (R00658, EC 4.2.1.11). Catalysed by enolase 1/2/3: MSY001_0311.
Step 6: Phosphoenolpyruvate => Pyruvate. ATP + Pyruvate <=> ADP + Phosphoenolpyruvate (R00200, EC 2.7.1.40). Catalysed by pyruvate kinase: MSY001_3095.

[Reaction sequence 4]
Step 1: L-Aspartate => 4-Phospho-L-aspartate. ATP + L-Aspartate <=> ADP + 4-Phospho-L-aspartate (R00480, EC 2.7.2.4). Catalysed by aspartate kinase: MSY001_3476.
Step 2: 4-Phospho-L-aspartate => L-Aspartate 4-semialdehyde. L-Aspartate 4-semialdehyde + Orthophosphate + NADP+ <=> 4-Phospho-L-aspartate + NADPH + H+ (R02291, EC 1.2.1.11). Catalysed by aspartate-semialdehyde dehydrogenase: MSY001_0072.
Step 3: L-Aspartate 4-semialdehyde => L-Homoserine. L-Homoserine + NAD+ <=> L-Aspartate 4-semialdehyde + NADH + H+ (R01773, EC 1.1.1.3). Catalysed by homoserine dehydrogenase: MSY001_1751. Alternatively: L-Homoserine + NADP+ <=> L-Aspartate 4-semialdehyde + NADPH + H+ (R01775, EC 1.1.1.3). Catalysed by homoserine dehydrogenase: MSY001_1751.
Step 4: L-Homoserine => O-Phospho-L-homoserine. ATP + L-Homoserine <=> ADP + O-Phospho-L-homoserine (R01771, EC 2.7.1.39). Catalysed by homoserine kinase: MSY001_2977.
Step 5: O-Phospho-L-homoserine => L-Threonine. O-Phospho-L-homoserine + H2O <=> L-Threonine + Orthophosphate (R01466, EC 4.2.3.1). Catalysed by threonine synthase: MSY001_1204.

[Reaction sequence 5]
Step 1: L-Glutamate => N-Acetyl-L-glutamate. Acetyl-CoA + L-Glutamate <=> CoA + N-Acetyl-L-glutamate (R00259, EC 2.3.1.1). Catalysed by amino-acid N-acetyltransferase: MSY001_1693; glutamate N-acetyltransferase / amino-acid N-acetyltransferase: MSY001_2989.
Step 2: N-Acetyl-L-glutamate => N-Acetyl-L-glutamate 5-phosphate. ATP + N-Acetyl-L-glutamate <=> ADP + N-Acetyl-L-glutamate 5-phosphate (R02649, EC 2.7.2.8). Catalysed by N-acetyl-gamma-glutamyl-phosphate reductase / acetylglutamate kinase: MSY001_0488.
Step 3: N-Acetyl-L-glutamate 5-phosphate => N-Acetyl-L-glutamate 5-semialdehyde. N-Acetyl-L-glutamate 5-semialdehyde + Orthophosphate + NADP+ <=> N-Acetyl-L-glutamate 5-phosphate + NADPH + H+ (R03443, EC 1.2.1.38). Catalysed by N-acetyl-gamma-glutamyl-phosphate reductase / acetylglutamate kinase: MSY001_0488.
Step 4: N-Acetyl-L-glutamate 5-semialdehyde => N-Acetylornithine. N-Acetylornithine + 2-Oxoglutarate <=> N-Acetyl-L-glutamate 5-semialdehyde + L-Glutamate (R02283, EC 2.6.1.11). Catalysed by acetylornithine aminotransferase: MSY001_1785.
Step 5: N-Acetylornithine => L-Ornithine. N-Acetylornithine + L-Glutamate <=> L-Ornithine + N-Acetyl-L-glutamate (R02282, EC 2.3.1.35). Catalysed by glutamate N-acetyltransferase / amino-acid N-acetyltransferase: MSY001_2989.

[Reaction sequence 6]
Step 1: D-Fructose 6-phosphate + D-Glyceraldehyde 3-phosphate <=> D-Erythrose 4-phosphate + D-Xylulose 5-phosphate (R01067, EC 2.2.1.1). Catalysed by transketolase: MSY001_0778.
Step 2: D-Erythrose 4-phosphate + D-Fructose 6-phosphate <=> Sedoheptulose 7-phosphate + D-Glyceraldehyde 3-phosphate. Sedoheptulose 7-phosphate + D-Glyceraldehyde 3-phosphate <=> D-Erythrose 4-phosphate + D-Fructose 6-phosphate (R08575, EC 2.2.1.2). Catalysed by transaldolase: MSY001_3237.
Step 3: Sedoheptulose 7-phosphate + D-Glyceraldehyde 3-phosphate <=> D-Ribose 5-phosphate + D-Xylulose 5-phosphate (R01641, EC 2.2.1.1). Catalysed by transketolase: MSY001_0778.
Step 4: D-Xylulose 5-phosphate <=> D-Ribulose 5-phosphate. D-Ribulose 5-phosphate <=> D-Xylulose 5-phosphate (R01529, EC 5.1.3.1). Catalysed by ribulose-phosphate 3-epimerase: MSY001_0974.
Step 5: D-Ribulose 5-phosphate <=> D-Ribose 5-phosphate. D-Ribose 5-phosphate <=> D-Ribulose 5-phosphate (R01056, EC 5.3.1.6). Catalysed by ribose 5-phosphate isomerase A: MSY001_2885.

[Reaction sequence 7]
Step 1: 2-Oxoglutarate + Acetyl-CoA => (R)-2-Hydroxybutane-1,2,4-tricarboxylate. Acetyl-CoA + H2O + 2-Oxoglutarate <=> (R)-2-Hydroxybutane-1,2,4-tricarboxylate + CoA (R00271, EC 2.3.3.14). Catalysed by homocitrate synthase: MSY001_2206.
Step 2: (R)-2-Hydroxybutane-1,2,4-tricarboxylate => (Z)-But-1-ene-1,2,4-tricarboxylate. (R)-2-Hydroxybutane-1,2,4-tricarboxylate <=> (Z)-But-1-ene-1,2,4-tricarboxylate + H2O (R03444, EC 4.2.1.-). Catalysed by homoaconitase: MSY001_3198.
Step 3: (Z)-But-1-ene-1,2,4-tricarboxylate => Homoisocitrate. Homoisocitrate <=> (Z)-But-1-ene-1,2,4-tricarboxylate + H2O (R04371, EC 4.2.1.36). Catalysed by homoaconitate hydratase: MSY001_3108.
Step 4: Homoisocitrate => 2-Oxoadipate. Homoisocitrate + NAD+ <=> 2-Oxoadipate + CO2 + NADH + H+ (R01934, EC 1.1.1.87). Catalysed by homoisocitrate dehydrogenase: MSY001_1272.

[Reaction sequence 8]
Step 1: L-Glutamate => L-Glutamyl 5-phosphate. ATP + L-Glutamate <=> ADP + L-Glutamyl 5-phosphate (R00239, EC 2.7.2.11). Catalysed by glutamate 5-kinase: MSY001_1970.
Step 2: L-Glutamyl 5-phosphate => L-Glutamate 5-semialdehyde. L-Glutamate 5-semialdehyde + Orthophosphate + NADP+ <=> L-Glutamyl 5-phosphate + NADPH + H+ (R03313, EC 1.2.1.41). Catalysed by glutamate-5-semialdehyde dehydrogenase: MSY001_0539.
Step 3: L-Glutamate 5-semialdehyde => (S)-1-Pyrroline-5-carboxylate. L-Glutamate 5-semialdehyde <=> (S)-1-Pyrroline-5-carboxylate + H2O (R03314). Non-enzymatic.
Step 4: (S)-1-Pyrroline-5-carboxylate => L-Proline. L-Proline + NADP+ <=> (S)-1-Pyrroline-5-carboxylate + NADPH + H+ (R01251, EC 1.5.1.2). Catalysed by pyrroline-5-carboxylate reductase: MSY001_0798.

[Reaction sequence 9]
Step 1: Carbamoyl phosphate + L-Ornithine => L-Citrulline. Carbamoyl phosphate + L-Ornithine <=> Orthophosphate + L-Citrulline (R01398, EC 2.1.3.3). Catalysed by ornithine carbamoyltransferase: MSY001_2088.
Step 2: L-Citrulline + L-Aspartate => N-(L-Arginino)succinate. ATP + L-Citrulline + L-Aspartate <=> AMP + Diphosphate + N-(L-Arginino)succinate (R01954, EC 6.3.4.5). Catalysed by argininosuccinate synthase: MSY001_0960.
Step 3: N-(L-Arginino)succinate => L-Arginine + Fumarate. N-(L-Arginino)succinate <=> Fumarate + L-Arginine (R01086, EC 4.3.2.1). Catalysed by argininosuccinate lyase: MSY001_1820.

[Reaction sequence 10 (genes listed for only part of it)]
Step 1: L-Aspartate => 4-Phospho-L-aspartate. Reaction R00480 (MSY001_3476), as in step 1 of reaction sequence 4.
Step 2: 4-Phospho-L-aspartate => L-Aspartate 4-semialdehyde. Reaction R02291 (MSY001_0072), as in step 2 of reaction sequence 4.
Step 3: L-Aspartate 4-semialdehyde => L-Homoserine. Reaction R01773 (MSY001_1751), as in step 3 of reaction sequence 4. Alternatively: Reaction R01775 (MSY001_1751), as in step 3 of reaction sequence 4.
Step 4: L-Homoserine => O-Succinyl-L-homoserine. Succinyl-CoA + L-Homoserine <=> CoA + O-Succinyl-L-homoserine (R01777, EC 2.3.1.46). Catalysed by homoserine O-acetyltransferase/O-succinyltransferase: MSY001_2276.
Step 5: O-Succinyl-L-homoserine => L-Cystathionine. O-Succinyl-L-homoserine + L-Cysteine <=> L-Cystathionine + Succinate (R03260, EC 2.5.1.48). Catalysed by cystathionine gamma-synthase: MSY001_1507.
Step 6: From the product of step 3: L-Homoserine => O-Phospho-L-homoserine. Reaction R01771 (MSY001_2977), as in step 4 of reaction sequence 4.
Step 7: O-Phospho-L-homoserine => L-Cystathionine. Reaction R13363. No gene is listed for this step.
Step 8: L-Cystathionine => L-Homocysteine. Reaction R01286. No gene is listed for this step.
Step 9: L-Homocysteine => L-Methionine. 5-Methyltetrahydropteroyltri-L-glutamate + L-Homocysteine <=> Tetrahydropteroyltri-L-glutamate + L-Methionine (R04405, EC 2.1.1.14). Catalysed by 5-methyltetrahydropteroyltriglutamate--homocysteine methyltransferase: MSY001_0605.

[Reaction sequence 11 (genes listed for only part of it)]
Step 1: 5-Phospho-alpha-D-ribose 1-diphosphate => 1-(5-Phospho-D-ribosyl)-ATP. 1-(5-Phospho-D-ribosyl)-ATP + Diphosphate <=> ATP + 5-Phospho-alpha-D-ribose 1-diphosphate (R01071, EC 2.4.2.17). Catalysed by ATP phosphoribosyltransferase: MSY001_2391.
Step 2: 1-(5-Phospho-D-ribosyl)-ATP => Phosphoribosyl-AMP. 1-(5-Phospho-D-ribosyl)-ATP + H2O <=> Phosphoribosyl-AMP + Diphosphate (R04035, EC 3.6.1.31). Catalysed by phosphoribosyl-ATP pyrophosphohydrolase / phosphoribosyl-AMP cyclohydrolase / histidinol dehydrogenase: MSY001_0225.
Step 3: Phosphoribosyl-AMP => 5-(5-Phospho-D-ribosylaminoformimino)-1-(5-phosphoribosyl)-imidazole-4-carboxamide. Phosphoribosyl-AMP + H2O <=> 5-(5-Phospho-D-ribosylaminoformimino)-1-(5-phosphoribosyl)-imidazole-4-carboxamide (R04037, EC 3.5.4.19). Catalysed by phosphoribosyl-ATP pyrophosphohydrolase / phosphoribosyl-AMP cyclohydrolase / histidinol dehydrogenase: MSY001_0225.
Step 4: 5-(5-Phospho-D-ribosylaminoformimino)-1-(5-phosphoribosyl)-imidazole-4-carboxamide <=> N-(5'-Phospho-D-1'-ribulosylformimino)-5-amino-1-(5''-phospho-D-ribosyl)-4-imidazolecarboxamide (R04640, EC 5.3.1.16). Catalysed by phosphoribosylformimino-5-aminoimidazole carboxamide ribotide isomerase: MSY001_1117.
Step 5: N-(5'-Phospho-D-1'-ribulosylformimino)-5-amino-1-(5''-phospho-D-ribosyl)-4-imidazolecarboxamide => D-erythro-1-(Imidazol-4-yl)glycerol 3-phosphate. N-(5'-Phospho-D-1'-ribulosylformimino)-5-amino-1-(5''-phospho-D-ribosyl)-4-imidazolecarboxamide + L-Glutamine <=> D-erythro-1-(Imidazol-4-yl)glycerol 3-phosphate + 1-(5'-Phosphoribosyl)-5-amino-4-imidazolecarboxamide + L-Glutamate (R04558, EC 4.3.2.10). Catalysed by imidazole glycerol-phosphate synthase: MSY001_0522.
Step 6: D-erythro-1-(Imidazol-4-yl)glycerol 3-phosphate => 3-(Imidazol-4-yl)-2-oxopropyl phosphate. D-erythro-1-(Imidazol-4-yl)glycerol 3-phosphate <=> 3-(Imidazol-4-yl)-2-oxopropyl phosphate + H2O (R03457, EC 4.2.1.19). Catalysed by imidazoleglycerol-phosphate dehydratase: MSY001_2974.
Step 7: 3-(Imidazol-4-yl)-2-oxopropyl phosphate => L-Histidinol phosphate. L-Histidinol phosphate + 2-Oxoglutarate <=> 3-(Imidazol-4-yl)-2-oxopropyl phosphate + L-Glutamate (R03243, EC 2.6.1.9). Catalysed by histidinol-phosphate aminotransferase: MSY001_3306.
Step 8: L-Histidinol phosphate => L-Histidinol. Reaction R03013. No gene is listed for this step.
Step 9: L-Histidinol => L-Histidinal. L-Histidinol + NAD+ <=> L-Histidinal + NADH + H+ (R03012, EC 1.1.1.23). Catalysed by phosphoribosyl-ATP pyrophosphohydrolase / phosphoribosyl-AMP cyclohydrolase / histidinol dehydrogenase: MSY001_0225.
Step 10: L-Histidinal => L-Histidine. L-Histidinal + H2O + NAD+ <=> L-Histidine + NADH + H+ (R01163, EC 1.1.1.23). Catalysed by phosphoribosyl-ATP pyrophosphohydrolase / phosphoribosyl-AMP cyclohydrolase / histidinol dehydrogenase: MSY001_0225.

[Reaction sequence 12 (genes listed for only part of it)]
Step 1: 2-Oxoglutarate + Acetyl-CoA => (R)-2-Hydroxybutane-1,2,4-tricarboxylate. Reaction R00271 (MSY001_2206), as in step 1 of reaction sequence 7.
Step 2: (R)-2-Hydroxybutane-1,2,4-tricarboxylate => (Z)-But-1-ene-1,2,4-tricarboxylate. Reaction R03444 (MSY001_3198), as in step 2 of reaction sequence 7.
Step 3: (Z)-But-1-ene-1,2,4-tricarboxylate => Homoisocitrate. Reaction R04371 (MSY001_3108), as in step 3 of reaction sequence 7.
Step 4: Homoisocitrate => 2-Oxoadipate. Reaction R01934 (MSY001_1272), as in step 4 of reaction sequence 7.
Step 5: 2-Oxoadipate <=> L-2-Aminoadipate. Reaction R01939. No gene is listed for this step.
Step 6: L-2-Aminoadipate => L-2-Aminoadipate adenylate. L-2-Aminoadipate + ATP <=> L-2-Aminoadipate adenylate + Diphosphate (R03098, EC 1.2.1.95). Catalysed by L-2-aminoadipate reductase: MSY001_3374.
Step 7: L-2-Aminoadipate adenylate => alpha-Aminoadipoyl-S-acyl enzyme. L-2-Aminoadipate adenylate + Holo-Lys2 <=> alpha-Aminoadipoyl-S-acyl enzyme + AMP (R04863, EC 1.2.1.95). Catalysed by L-2-aminoadipate reductase: MSY001_3374.
Step 8: alpha-Aminoadipoyl-S-acyl enzyme => L-2-Aminoadipate 6-semialdehyde. alpha-Aminoadipoyl-S-acyl enzyme + NADPH + H+ <=> L-2-Aminoadipate 6-semialdehyde + Holo-Lys2 + NADP+ (R04390, EC 1.2.1.95). Catalysed by L-2-aminoadipate reductase: MSY001_3374.
Step 9: L-2-Aminoadipate 6-semialdehyde => N6-(L-1,3-Dicarboxypropyl)-L-lysine. N6-(L-1,3-Dicarboxypropyl)-L-lysine + NADP+ + H2O <=> L-Glutamate + L-2-Aminoadipate 6-semialdehyde + NADPH + H+ (R02315, EC 1.5.1.10). Catalysed by spermidine synthase / saccharopine dehydrogenase (NADP+, L-glutamate-forming): MSY001_2438.
Step 10: N6-(L-1,3-Dicarboxypropyl)-L-lysine => L-Lysine. N6-(L-1,3-Dicarboxypropyl)-L-lysine + NAD+ + H2O <=> L-Lysine + 2-Oxoglutarate + NADH + H+ (R00715, EC 1.5.1.7). Catalysed by saccharopine dehydrogenase (NAD+, L-lysine forming): MSY001_3457.

[Reaction sequence 13]
Step 1: Chorismate <=> Prephenate (R01715, EC 5.4.99.5). Catalysed by chorismate mutase: MSY001_3192.
Step 2: Prephenate => 3-(4-Hydroxyphenyl)pyruvate. Prephenate + NADP+ <=> 3-(4-Hydroxyphenyl)pyruvate + CO2 + NADPH + H+ (R01730, EC 1.3.1.13). Catalysed by prephenate dehydrogenase (NADP+): MSY001_2937.
Step 3: 3-(4-Hydroxyphenyl)pyruvate => L-Tyrosine. L-Tyrosine + 2-Oxoglutarate <=> 3-(4-Hydroxyphenyl)pyruvate + L-Glutamate (R00734, EC 2.6.1.1, 2.6.1.9). Catalysed by histidinol-phosphate aminotransferase: MSY001_3306; aspartate aminotransferase, cytoplasmic: MSY001_2969; aspartate aminotransferase, mitochondrial: MSY001_0848.

[Reaction sequence 14 (genes listed for only part of it)]
Step 1: Oxaloacetate + Acetyl-CoA => Citrate. Reaction R00351. No gene is listed for this step.
Step 2: Citrate => Isocitrate. Citrate <=> cis-Aconitate + H2O (R01325, EC 4.2.1.3). Catalysed by aconitate hydratase: MSY001_2170. Then: Isocitrate <=> cis-Aconitate + H2O (R01900, EC 4.2.1.3). Catalysed by aconitate hydratase: MSY001_2170. Alternatively: Citrate <=> Isocitrate (R01324, EC 4.2.1.3). Catalysed by aconitate hydratase: MSY001_2170.
Step 3: Isocitrate => 2-Oxoglutarate. Isocitrate + NADP+ <=> Oxalosuccinate + NADPH + H+ (R01899, EC 1.1.1.42). Catalysed by isocitrate dehydrogenase: MSY001_0941. Then: Oxalosuccinate <=> 2-Oxoglutarate + CO2 (R00268, EC 1.1.1.42). Catalysed by isocitrate dehydrogenase: MSY001_0941. Alternatively: Isocitrate + NADP+ <=> 2-Oxoglutarate + CO2 + NADPH + H+ (R00267, EC 1.1.1.42). Catalysed by isocitrate dehydrogenase: MSY001_0941. Alternatively: Isocitrate + NAD+ <=> 2-Oxoglutarate + CO2 + NADH + H+ (R00709, EC 1.1.1.41). Catalysed by isocitrate dehydrogenase (NAD+): MSY001_2715, MSY001_2716.

[Reaction sequence 15 (genes listed for only part of it)]
Step 1: 3-Phospho-D-glycerate <=> 3-Phosphonooxypyruvate. 3-Phospho-D-glycerate + NAD+ <=> 3-Phosphonooxypyruvate + NADH + H+ (R01513, EC 1.1.1.95). Catalysed by D-3-phosphoglycerate dehydrogenase / 2-oxoglutarate reductase: MSY001_0703.
Step 2: 3-Phosphonooxypyruvate <=> O-Phospho-L-serine. O-Phospho-L-serine + 2-Oxoglutarate <=> 3-Phosphonooxypyruvate + L-Glutamate (R04173, EC 2.6.1.52). Catalysed by phosphoserine aminotransferase: MSY001_1283.
Step 3: O-Phospho-L-serine => L-Serine. Reaction R00582. No gene is listed for this step.

[Reaction sequence 16 (genes listed for only part of it)]
Step 1: D-Ribulose 5-phosphate + Formaldehyde <=> D-arabino-Hex-3-ulose 6-phosphate. Reaction R05338. No gene is listed for this step.
Step 2: D-arabino-Hex-3-ulose 6-phosphate <=> D-Fructose 6-phosphate. Reaction R05339. No gene is listed for this step.
Step 3: D-Fructose 6-phosphate <=> D-Fructose 1,6-bisphosphate. ATP + D-Fructose 6-phosphate <=> ADP + D-Fructose 1,6-bisphosphate (R00756, EC 2.7.1.11). Catalysed by 6-phosphofructokinase 1: MSY001_2148.
Step 4: D-Fructose 1,6-bisphosphate <=> D-Glyceraldehyde 3-phosphate. D-Fructose 1,6-bisphosphate <=> Glycerone phosphate + D-Glyceraldehyde 3-phosphate (R01068, EC 4.1.2.13). Catalysed by fructose-bisphosphate aldolase, class II: MSY001_1949.

[Further reactions]
* L-Threonine => 2-Oxobutanoate. L-Threonine <=> 2-Oxobutanoate + Ammonia (R00996, EC 4.3.1.19). Catalysed by threonine dehydratase: MSY001_2479.
* L-Methionine => S-Adenosyl-L-methionine. Orthophosphate + Diphosphate + S-Adenosyl-L-methionine <=> ATP + L-Methionine + H2O (R00177, EC 2.5.1.6). Catalysed by S-adenosylmethionine synthetase: MSY001_1241.
* Chorismate => Anthranilate. Chorismate + Ammonia <=> Anthranilate + Pyruvate + H2O (R00985, EC 4.1.3.27). Catalysed by anthranilate synthase component I: MSY001_3379.
* Chorismate => Anthranilate. Chorismate + L-Glutamine <=> Anthranilate + Pyruvate + L-Glutamate (R00986, EC 4.1.3.27). Catalysed by anthranilate synthase component I: MSY001_3379.
* Anthranilate => N-(5-Phospho-D-ribosyl)anthranilate. N-(5-Phospho-D-ribosyl)anthranilate + Diphosphate <=> Anthranilate + 5-Phospho-alpha-D-ribose 1-diphosphate (R01073, EC 2.4.2.18). Catalysed by anthranilate phosphoribosyltransferase: MSY001_0721.
* Indoleglycerol phosphate => L-Tryptophan. L-Serine + Indoleglycerol phosphate <=> L-Tryptophan + D-Glyceraldehyde 3-phosphate + H2O (R02722, EC 4.2.1.20). Catalysed by tryptophan synthase: MSY001_1323.
* L-Arginine => L-Ornithine + Urea. L-Arginine + H2O <=> L-Ornithine + Urea (R00551, EC 3.5.3.1). Catalysed by arginase: MSY001_1174.
* D-erythro-3-Methylmalate => 2-Oxobutanoate. 2-Oxobutanoate + CO2 + NADH + H+ <=> D-erythro-3-Methylmalate + NAD+ (R00994, EC 1.1.1.85). Catalysed by 3-isopropylmalate dehydrogenase: MSY001_3265.
* Phenylpyruvate => L-Phenylalanine. L-Phenylalanine + 2-Oxoglutarate <=> Phenylpyruvate + L-Glutamate (R00694, EC 2.6.1.1, 2.6.1.9). Catalysed by histidinol-phosphate aminotransferase: MSY001_3306; aspartate aminotransferase, cytoplasmic: MSY001_2969; aspartate aminotransferase, mitochondrial: MSY001_0848.
* O-Acetyl-L-serine + Hydrogen sulfide => L-Cysteine. O-Acetyl-L-serine + Hydrogen sulfide <=> L-Cysteine + Acetate (R00897, EC 2.5.1.47). Catalysed by cysteine synthase: MSY001_2490, MSY001_3214; O-acetylhomoserine/O-acetylserine sulfhydrylase: MSY001_1080.
* D-Ribose 5-phosphate => 5-Phospho-alpha-D-ribose 1-diphosphate. ATP + D-Ribose 5-phosphate <=> AMP + 5-Phospho-alpha-D-ribose 1-diphosphate (R01049, EC 2.7.6.1). Catalysed by ribose-phosphate pyrophosphokinase: MSY001_0421, MSY001_2320.
* Pyruvate => Oxaloacetate. ATP + Pyruvate + HCO3- <=> ADP + Orthophosphate + Oxaloacetate (R00344, EC 6.4.1.1). Catalysed by pyruvate carboxylase: MSY001_0193.
* 3-Methyl-2-oxobutanoic acid => alpha-Isopropylmalate. alpha-Isopropylmalate + CoA <=> Acetyl-CoA + 3-Methyl-2-oxobutanoic acid + H2O (R01213, EC 2.3.3.13). Catalysed by 2-isopropylmalate synthase: MSY001_0779.
* alpha-Isopropylmalate => (2R,3S)-3-Isopropylmalate. (2R,3S)-3-Isopropylmalate <=> alpha-Isopropylmalate (R10170, EC 4.2.1.33). Catalysed by 3-isopropylmalate dehydratase: MSY001_0729.
* (2R,3S)-3-Isopropylmalate => 4-Methyl-2-oxopentanoate. (2R,3S)-3-Isopropylmalate + NAD+ <=> 4-Methyl-2-oxopentanoate + CO2 + NADH + H+ (R10052, EC 1.1.1.85). Catalysed by 3-isopropylmalate dehydrogenase: MSY001_3265.
* L-Aspartate <=> Oxaloacetate. L-Aspartate + 2-Oxoglutarate <=> Oxaloacetate + L-Glutamate (R00355, EC 2.6.1.1). Catalysed by aspartate aminotransferase, cytoplasmic: MSY001_2969; aspartate aminotransferase, mitochondrial: MSY001_0848.
* L-Aspartate => L-Asparagine. ATP + L-Aspartate + L-Glutamine + H2O <=> AMP + Diphosphate + L-Asparagine + L-Glutamate (R00578, EC 6.3.5.4). Catalysed by asparagine synthase (glutamine-hydrolysing): MSY001_3460.
* L-Glutamate => L-Glutamine. ATP + L-Glutamate + Ammonia <=> ADP + Orthophosphate + L-Glutamine (R00253, EC 6.3.1.2). Catalysed by glutamine synthetase: MSY001_1423.
* Glycine <=> L-Serine. 5,10-Methylenetetrahydrofolate + Glycine + H2O <=> Tetrahydrofolate + L-Serine (R00945, EC 2.1.2.1). Catalysed by glycine hydroxymethyltransferase: MSY001_2961.
* L-Serine => Pyruvate. L-Serine <=> Pyruvate + Ammonia (R00220, EC 4.3.1.19). Catalysed by threonine dehydratase: MSY001_2479.
* L-2-Aminoadipate => L-2-Aminoadipate 6-semialdehyde. L-2-Aminoadipate 6-semialdehyde + NADP+ + AMP + Diphosphate <=> L-2-Aminoadipate + NADPH + H+ + ATP (R11679, EC 1.2.1.95). Catalysed by L-2-aminoadipate reductase: MSY001_3374.
* 2-Oxoglutarate <=> L-Glutamate. L-Alanine + 2-Oxoglutarate <=> Pyruvate + L-Glutamate (R00258, EC 2.6.1.2). Catalysed by alanine transaminase: MSY001_1376.
* (S)-1-Pyrroline-5-carboxylate => L-Proline. L-Proline + NAD+ <=> (S)-1-Pyrroline-5-carboxylate + NADH + H+ (R01248, EC 1.5.1.2). Catalysed by pyrroline-5-carboxylate reductase: MSY001_0798.
* O-Phospho-L-serine => L-Cysteine. O-Phospho-L-serine + Hydrogen sulfide <=> L-Cysteine + Orthophosphate (R07274, EC 2.5.1.47). Catalysed by cysteine synthase: MSY001_2490, MSY001_3214.
* L-Histidinol => L-Histidine. L-Histidinol + 2 NAD+ + H2O <=> L-Histidine + 2 NADH + 2 H+ (R01158, EC 1.1.1.23). Catalysed by phosphoribosyl-ATP pyrophosphohydrolase / phosphoribosyl-AMP cyclohydrolase / histidinol dehydrogenase: MSY001_0225.
* L-Leucine <=> 4-Methyl-2-oxopentanoate. L-Leucine + 2-Oxoglutarate <=> 4-Methyl-2-oxopentanoate + L-Glutamate (R01090, EC 2.6.1.42). Catalysed by branched-chain amino acid aminotransferase: MSY001_1022.

[Other genes on the map]
* MSY001_1099: uncharacterized protein [K00264; EC 1.4.1.14]

This pathway is Biosynthesis of amino acids - Malassezia sympodialis.
KEGG pathway msym01230
Class: Pathway map

[Modules complete in this genome]
* Valine/isoleucine biosynthesis, pyruvate => valine / 2-oxobutanoate => isoleucine (M00019)
* Shikimate pathway, phosphoenolpyruvate + erythrose-4P => chorismate (M00022)
* Ornithine biosynthesis, glutamate => ornithine (M00028)
* Glycolysis, core module involving three-carbon compounds (M00002)
* PRPP biosynthesis, ribose-5P => PRPP (M00005)
* Lysine biosynthesis, 2-oxoglutarate => 2-oxoadipate (M00433)
* Pentose phosphate pathway, non-oxidative phase, fructose-6P => ribose-5P (M00007)
* Proline biosynthesis, glutamate => proline (M00015)
* Threonine biosynthesis, aspartate => homoserine => threonine (M00018)
* Isoleucine biosynthesis, threonine => 2-oxobutanoate => isoleucine (M00570)
* Leucine biosynthesis, 2-oxoisovalerate => 2-oxoisocaproate (M00432)
* Arginine biosynthesis, ornithine => arginine (M00844)
